Organism: Homo sapiens
Category: Metabolic

Summary:
A triglyceride (TG, triacylglycerol, TAG, or triacylglyceride) is an ester derived from glycerol and three fatty acids. Triglycerides are the main constituents of body fat in humans and other animals, as well as vegetable fat. They are also present in the blood to enable the bidirectional transference of adipose fat and blood glucose from the liver, and are a major component of human skin oils. (Wikipedia) De novo biosynthesis of triglycerides is also known as the phosphatidic acid pathway, and it is mainly associated with the liver and adipose tissue. All membrane-localized enzymes are coloured dark green in the image. First, dihydroxyacetone phosphate (or glycerone phosphate) from glycolysis is used by the cytosolic enzyme glycerol-3-phosphate dehydrogenase [NAD(+)] to synthesize sn-glycerol 3-phosphate. Second, the mitochondrial outer membrane enzyme glycerol-3-phosphate acyltransferase esterifies an acyl-group to the sn-1 position of sn-glycerol 3-phosphate to form 1-acyl-sn-glycerol 3-phosphate (lysophosphatidic acid or LPA). The next three steps are localized to the endoplasmic reticulum membrane. The enzyme 1-acyl-sn-glycerol-3-phosphate acyltransferase converts LPA into phosphatidic acid (1,2-diacyl-sn-glycerol 3-phosphate) by esterifying an acyl-group to the sn-2 position of the glycerol backbone. Next, magnesium-dependent phosphatidate phosphatase catalyzes the conversion of phosphatidic acid into diacylglycerol. Last, the enzyme diacylglycerol O-acyltransferase synthesizes triacylglycerol from diacylglycerol and a fatty acyl-CoA.

Steps:
1. NADH + Dihydroxyacetone phosphate + Hydrogen Ion => NAD + Glycerol 3-phosphate; catalyst: Glycerol-3-phosphate dehydrogenase [NAD(+)], cytoplasmic (GPD1)
2. Nonadecanoyl-CoA + Glycerol 3-phosphate => Coenzyme A + LPA(19:0/0:0); catalyst: Glycerol-3-phosphate acyltransferase 1, mitochondrial (GPAM)
3. Isoheneicosanoyl-CoA + LPA(19:0/0:0) => Coenzyme A + PA(19:0/i-21:0); catalyst: 1-acyl-sn-glycerol-3-phosphate acyltransferase alpha (AGPAT1)
4. Water + PA(19:0/i-21:0) => DG(19:0/i-21:0/0:0) + Phosphate; catalyst: Phosphatidate phosphatase LPIN1 (LPIN1)
5. DG(19:0/i-21:0/0:0) + Isoheptadecanoyl-CoA => Coenzyme A + TG(19:0/i-21:0/i-17:0); catalyst: Diacylglycerol O-acyltransferase 1 (DGAT1)

Linked pathways:
Glycolysis via Dihydroxyacetone phosphate

Proteins:
Glycerol-3-phosphate acyltransferase 1, mitochondrial (GPAM, Q9HCL2); Glycerol-3-phosphate dehydrogenase [NAD(+)], cytoplasmic (GPD1, P21695); 1-acyl-sn-glycerol-3-phosphate acyltransferase alpha (AGPAT1, Q99943); Diacylglycerol O-acyltransferase 1 (DGAT1, O75907); Phosphatidate phosphatase LPIN1 (LPIN1, Q14693)

Metabolites:
Coenzyme A; DG(19:0/i-21:0/0:0); Dihydroxyacetone phosphate; Glycerol 3-phosphate; Hydrogen Ion; Isoheneicosanoyl-CoA; Isoheptadecanoyl-CoA; LPA(19:0/0:0); NAD; NADH; Nonadecanoyl-CoA; PA(19:0/i-21:0); Phosphate; TG(19:0/i-21:0/i-17:0); Water

References:
PMID 18238778, PMID 21873652, PMID 16214399, PMID 8944226, PMID 24549054, PMID 7772607, PMID 14702039, PMID 17974005

Pathway: De Novo Triacylglycerol Biosynthesis TG(19:0/i-21:0/i-17:0) (SMP0033536, PW034438)